Phosphonate and phosphinate metabolism in Shewanella violacea (strain JCM 10179 / CIP 106290 / LMG 19151 / DSS12)
Subsystem of Path2Models BMID000000140557, a genome-scale metabolic model of Shewanella violacea (strain JCM 10179 / CIP 106290 / LMG 19151 / DSS12). It holds 1 reaction and 1 gene.
The model assigns no subsystems; reactions are grouped by the KEGG pathway of their KEGG reaction, so a group may be only a fragment of its pathway. Arrows are two-way because the pipeline did not curate directions.

reaction | equation | compartment | EC | gene rule | PMID
MNXR6705_i: Phosphonoacetate phosphonohydrolase | H2O + hydrogen phosphonatoacetate(2-) ⇌ H(+) + acetate + phosphate | intracellular | 3.11.1.2 | SVI_1294 | -